1,1,1-Trichloro-2,2-Bis-(4& in Cupriavidus necator H16
Subsystem of Reference model reut, a genome-scale metabolic model of Cupriavidus necator H16. It holds 7 reactions and 9 genes.

- Bis(4'-chlorophenyl)acetate + H+ → Bis(4'-chlorophenyl)methane + CO2 in the cytosol. phenylacrylic acid decarboxylase (EC 4.1.1.-), encoded by H16_B2447.
- 3 CO2 + 4 H2 + Bis(4'-chlorophenyl)methane → 2 4-Chlorophenylacetate + 2 H+ + 2 H2O in the cytosol. multi-step reaction, no gene assigned.
- Oxygen + 1,1-Dichloro-2-(dihydroxy-4'-chlorophenyl)-2-(4'-chlorophenyl)ethylene → H+ + 6-Oxo-2-hydroxy-7-(4'-chlorophenyl)-3,8,8-trichloroocta-2E,4E,7E-trienoate in the cytosol. 2-nitropropane dioxygenase (EC 1.13.11.-), encoded by (H16_B0757) or (H16_B1109) or (H16_B1420) or (H16_B0223) or (H16_B1836) or (H16_A0633).
- cis-2,3-Dihydrodiol 1,1,1-Trichloro-2,2-bis(4'-chlorophenyl)ethane cis-2,3-Dihydrodiol + Nicotinamide adenine dinucleotide phosphate → 2,3-Dihydroxy 1,1,1-Trichloro-2,2-bis(4'-chlorophenyl)ethane + Nicotinamide adenine dinucleotide phosphate -reduced + H+ in the cytosol. cis-2,3-dihydrodiol DDT dehydrogenase (EC 1.3.1.-), encoded by (H16_B0734) or (H16_B0731).
- 2,3-Dihydroxy 1,1,1-Trichloro-2,2-bis(4'-chlorophenyl)ethane + Oxygen → 6-Oxo-2-hydroxy-7-(4'-chlorophenyl)-3,8,8,8-tetrachloroocta-2E,4E-dienoate + H+ in the cytosol. 2-nitropropane dioxygenase (EC 1.13.11.-), encoded by (H16_B0757) or (H16_B1109) or (H16_B1420) or (H16_B0223) or (H16_B1836) or (H16_A0633).
- 0.5 H2 + 6-Oxo-2-hydroxy-7-(4'-chlorophenyl)-3,8,8,8-tetrachloroocta-2E,4E-dienoate → 2 4-Chlorobenzoate + H+ in the cytosol. multi-step reaction, no gene assigned.
- Nicotinamide adenine dinucleotide + cis-2,3-Dihydrodiol 1,1,1-Trichloro-2,2-bis(4'-chlorophenyl)ethane cis-2,3-Dihydrodiol → H+ + Nicotinamide adenine dinucleotide -reduced + 2,3-Dihydroxy 1,1,1-Trichloro-2,2-bis(4'-chlorophenyl)ethane in the cytosol. cis-2,3-dihydrodiol DDT dehydrogenase (EC 1.3.1.-), encoded by (H16_B0734) or (H16_B0731).

Genes: H16_B2447, H16_B0757, H16_B1109, H16_B1420, H16_B0223, H16_B1836, H16_A0633, H16_B0734, H16_B0731